target_model_Cluster16_t1pks_otherks_t2pks (kaist-sbml/gem): Glycerophospholipid metabolism
Organism: an organism or community that the file does not name
5 reactions and 17 genes.

reaction | equation | compartment | EC | gene rule | PMID
R01312: Phosphatidylcholine cholinephosphohydrolase | H2O + phosphatidylcholine ⇌ choline phosphate + H+ + 1,2-diacyl-sn-glycerol | cytoplasm | - | SAP1_RS09095 or SAP1_RS30845 | -
R02052: Phosphatidylethanolamine ethanolaminephosphohydrolase | 1,2-diacyl-sn-glycerol + H+ + phosphoethanolamine ⇌ phosphatidylethanolamine zwitterion + H2O | cytoplasm | - | SAP1_RS09095 or SAP1_RS30845 | -
R02053: phosphatidylethanolamine 2-acylhydrolase | 1-Acyl-sn-glycero-3-phosphoethanolamine + Fatty ⇌ H2O + phosphatidylethanolamine zwitterion | cytoplasm | - | SAP1_RS29895 or SAP1_RS05900 or SAP1_RS17315 or SAP1_RS36460 or SAP1_RS11110 or SAP1_RS35725 or SAP1_RS20135 or SAP1_RS10390 or SAP1_RS37660 or SAP1_RS32870 or SAP1_RS10980 or SAP1_RS08710 or SAP1_RS18205 or SAP1_RS33890 or SAP1_RS26820 | -
R02027: Phosphatidylglycerol cholinephosphohydrolase | Glycerol 3-phosphate + H+ + 1,2-diacyl-sn-glycerol ⇌ H2O + a phosphatidylglycerol | cytoplasm | - | SAP1_RS09095 or SAP1_RS30845 | -
R01315: phosphatidylcholine 2-acylhydrolase | H2O + phosphatidylcholine ⇌ Fatty + H+ + 1-Acyl-sn-glycero-3-phosphocholine | cytoplasm | - | SAP1_RS29895 or SAP1_RS05900 or SAP1_RS17315 or SAP1_RS36460 or SAP1_RS11110 or SAP1_RS35725 or SAP1_RS20135 or SAP1_RS10390 or SAP1_RS37660 or SAP1_RS32870 or SAP1_RS10980 or SAP1_RS08710 or SAP1_RS18205 or SAP1_RS33890 or SAP1_RS26820 | -

Genes: SAP1_RS09095, SAP1_RS30845, SAP1_RS29895, SAP1_RS05900, SAP1_RS17315, SAP1_RS36460, SAP1_RS11110, SAP1_RS35725, SAP1_RS20135, SAP1_RS10390, SAP1_RS37660, SAP1_RS32870, SAP1_RS10980, SAP1_RS08710, SAP1_RS18205, SAP1_RS33890, SAP1_RS26820